AGORA2 Lactobacillus salivarius CECT 5713: Others
Organism: Lactobacillus salivarius CECT 5713
3 reactions and 5 genes.
Reactions are grouped by the subsystem they have in other AGORA2 strains.

reaction | equation | compartment | EC | gene rule | PMID
Trimetaphosphate hydrolase | H2O + Trimetaphosphate <=> H+ + triphosphate(5-) | cytoplasm | - | WP_014568595.1 | -
triphosphoribosyl-dephospho-CoA synthase | ATP + Dephospho-CoA + H+ <=> Adenine + 2-(5-triphosphoribosyl)-3-dephospho-CoA | cytoplasm | - | WP_014568637.1 or upp or HN6_RS03300 | -
Peptide-methionine thioredoxin-disulfide S-oxidoreductase | H2O + Peptide-L-methionine + Oxidized thioredoxin <=> Peptide-L-methionine (R)-S-oxide + Reduced thioredoxin | cytoplasm | - | HN6_RS00155 | -